Pathway: Fluorobenzoate degradation - Gluconacetobacter diazotrophicus PA1 5 (JGI)
KEGG pathway gdj00364
Organism: Gluconacetobacter diazotrophicus PA1 5 (JGI) (Prokaryotes > Bacteria > Alphaproteobacteria > Gluconacetobacter)
Projected from a reference pathway through KEGG orthologs, so not all of it need apply to this organism.
Class: Metabolism > Xenobiotics biodegradation and metabolism

[Reactions]
5-Fluoromuconolactone => 2-Maleylacetate. 5-Fluoromuconolactone + H2O <=> 2-Maleylacetate + Hydrofluoric acid (R08120, EC 3.1.1.45). Catalysed by carboxymethylenebutenolidase: Gdia_3109.
4-Fluoromuconolactone => 2-Maleylacetate. 4-Fluoromuconolactone + H2O <=> 2-Maleylacetate + Hydrofluoric acid (R08121, EC 3.1.1.45). Catalysed by carboxymethylenebutenolidase: Gdia_3109.
